AGORA2 Escherichia coli MS 187 1: Cell wall biosynthesis
Organism: Escherichia coli MS 187 1
39 reactions and 38 genes.

reaction | equation | compartment | EC | gene rule | PMID
R07384 | CMP + 2 H+ + Plasmenylethanolamine <-> 1-Alkenyl-2-acylglycerol + CDP-ethanolamine(1-) | cytosol | - | WP_000964131.1 or HMPREF9550_RS02645 | -
Ethanolamine ammonia-lyase | Ethanolamine -> Acetaldehyde + Ammonium | cytosol | 4.3.1.7 | (HMPREF9550_RS15800 or WP_000769961.1) or (WP_000372364.1 or HMPREF9550_RS15805) or (WP_000423729.1 or HMPREF9550_RS17055) | -
Ethanolamine phosphorylase | Ethanolamine + phosphate -> (2-Aminoethyl)phosphonate + Hydrogen peroxide | cytosol | 4.99.1.- | HMPREF9550_RS05405 | -
glucosamine-1-phosphate N-acetyltransferase | Acetyl-CoA + D-Glucosamine 1-phosphate -> N-Acetyl-D-glucosamine 1-phosphate + CoA + H+ | cytosol | 2.3.1.157 | 749547.3.4379_5_4.peg | -
glutamine synthetase (uaaAgld) | ATP + Ammonium + Undecaprenyl-diphospho-N-acetylmuramoyl-(N-acetylglucosamine)-L-alanyl-D-glutamyl-L-lysyl-D-alanyl-D-alanine -> ADP + H+ + phosphate + Undecaprenyl-diphospho-N-acetylmuramoyl-(N-acetylglucosamine)-L-alanyl-D-glutaminyl-L-lysyl-D-alanyl-D-alanine | cytosol | 6.3.1.2 | HMPREF9550_RS03000 | -
3-hydroxybutyryl-CoA dehydrogenase | 3-hydroxyadipyl-CoA + NAD+ -> 2 H+ + NADH + 3-Oxoadipyl-CoA | cytosol | 1.1.1.157 | - | -
Hexadecanoyl(palmitoyl)-glycerol-3-phosphate O-acyltransferase | Glycerol 3-phosphate + fa6coa,Iso-C16:0 CoA Isohexadecanoyl-CoA <-> 1-hexadecanoyl-sn-glycerol 3-phosphate + CoA | cytosol | - | (WP_001272796.1 or HMPREF9550_RS10865) or (HMPREF9550_RS16850 and HMPREF9550_RS01970) | -
phosphoglucosamine mutase | D-Glucosamine 1-phosphate <-> D-Glucosamine 6-phosphate | cytosol | 5.4.2.10 | 749547.3.2111_3.peg | -
Stearoyl-glycerol-3-phosphate O-acyltransferase | Glycerol 3-phosphate + Stearoyl-CoA (n-C18:0CoA) -> 1-octadecanoyl-sn-glycerol 3-phosphate + CoA | cytosol | - | (HMPREF9550_RS10865 or WP_001272796.1) or (HMPREF9550_RS16850 and HMPREF9550_RS01970) | -
Tetradecanoyl-CoA(myristoyl)-glycerol-3-phosphate O-acyltransferase | Glycerol 3-phosphate + Tetradecanoyl-CoA (n-C14:0CoA) <-> 1-tetradecanoyl-sn-glycerol 3-phosphate + CoA | cytosol | - | (HMPREF9550_RS10865 or WP_001272796.1) or (HMPREF9550_RS16850 and HMPREF9550_RS01970) | -
dTDP-4-amino-4,6-dideoxy-D-glucose transaminase | dTDP-4-dehydro-6-deoxy-alpha-D-glucose(2-) + L-glutamate -> 2-Oxoglutarate + dTDP-4-amino-4,6-dideoxy-D-galactose | cytosol | 2.6.1.59 | HMPREF9550_RS09770 | -
dTDP-4-amino-4,6-dideoxy-D-glucose acetyltransferase | Acetyl-CoA + dTDP-4-amino-4,6-dideoxy-D-galactose -> CoA + dTDP-4-acetamido-4,6-dideoxy-D-galactose + H+ | cytosol | 2.3.1.210 | HMPREF9550_RS09765 | -
DTDP-4-Dehydrorhamnose 3, 5-Epimerase | dTDP-4-dehydro-6-deoxy-alpha-D-glucose(2-) -> dTDP-4-dehydro-6-deoxy-L-mannose(2-) | cytosol | 5.1.3.13 | HMPREF9550_RS08480 or WP_001100801.1 | -
myristoyl-lipoteichoic acid synthesis (n=24), linked, N-acetylglucosamine substituted | Myristoyllipoteichoic acid (n=24), linked, unsubstituted + 24 UDP-N-acetyl-alpha-D-glucosamine(2-) <-> 24 H+ + Myristoyllipoteichoic acid (n=24), linked, N-acetyl-D-glucosamine + 24 UDP | cytosol | 2.7.8.- | HMPREF9550_RS09735 | -
palmitoyl-lipoteichoic acid synthesis (n=24), linked, N-acetylglucosamine substituted | Palmitoyllipoteichoic acid (n=24), linked, unsubstituted + 24 UDP-N-acetyl-alpha-D-glucosamine(2-) <-> 24 H+ + Palmitoyllipoteichoic acid (n=24), linked, N-acetyl-D-glucosamine + 24 UDP | cytosol | 2.7.8.- | HMPREF9550_RS09735 | -
stearoyl-lipoteichoic acid synthesis (n=24), linked, N-acetylglucosamine substituted | Stearoyllipoteichoic acid (n=24), linked, unsubstituted + 24 UDP-N-acetyl-alpha-D-glucosamine(2-) <-> 24 H+ + Stearoyllipoteichoic acid (n=24), linked, N-acetyl-D-glucosamine + 24 UDP | cytosol | 2.7.8.- | HMPREF9550_RS09735 | -
anteisopentadecanoyl-lipoteichoic acid synthesis (n=24), linked, N-acetylglucosamine substituted | Anteisopentadecanoyllipoteichoic acid (n=24), linked, unsubstituted + 24 UDP-N-acetyl-alpha-D-glucosamine(2-) <-> Anteisopentadecanoyllipoteichoic acid (n=24), linked, N-acetyl-D-glucosamine + 24 H+ + 24 UDP | cytosol | 2.7.8.- | HMPREF9550_RS09735 | -
anteisoheptadecanoyl-lipoteichoic acid synthesis (n=24), linked, N-acetylglucosamine substituted | Anteisoheptadecanoyllipoteichoic acid (n=24), linked, unsubstituted + 24 UDP-N-acetyl-alpha-D-glucosamine(2-) <-> Anteisoheptadecanoyllipoteichoic acid (n=24), linked, N-acetyl-D-glucosamine + 24 H+ + 24 UDP | cytosol | 2.7.8.- | HMPREF9550_RS09735 | -
isotetradecanoyl-lipoteichoic acid synthesis (n=24), linked, N-acetylglucosamine substituted | Isotetradecanoyllipoteichoic acid (n=24), linked, unsubstituted + 24 UDP-N-acetyl-alpha-D-glucosamine(2-) <-> 24 H+ + Isotetradecanoyllipoteichoic acid (n=24), linked, N-acetyl-D-glucosamine + 24 UDP | cytosol | 2.7.8.- | HMPREF9550_RS09735 | -
isopentadecanoyl-lipoteichoic acid synthesis (n=24), linked, N-acetylglucosamine substituted | Isopentadecanoyllipoteichoic acid (n=24), linked, unsubstituted + 24 UDP-N-acetyl-alpha-D-glucosamine(2-) <-> 24 H+ + Isopentadecanoyllipoteichoic acid (n=24), linked, N-acetyl-D-glucosamine + 24 UDP | cytosol | 2.7.8.- | HMPREF9550_RS09735 | -
isohexadecanoyl-lipoteichoic acid synthesis (n=24), linked, N-acetylglucosamine substituted | Isohexadecanoyllipoteichoic acid (n=24), linked, unsubstituted + 24 UDP-N-acetyl-alpha-D-glucosamine(2-) <-> 24 H+ + Isohexadecanoyllipoteichoic acid (n=24), linked, N-acetyl-D-glucosamine + 24 UDP | cytosol | 2.7.8.- | HMPREF9550_RS09735 | -
isoheptadecanoyl-lipoteichoic acid synthesis (n=24), linked, N-acetylglucosamine substituted | Isoheptadecanoyllipoteichoic acid (n=24), linked, unsubstituted + 24 UDP-N-acetyl-alpha-D-glucosamine(2-) <-> 24 H+ + Isoheptadecanoyllipoteichoic acid (n=24), linked, N-acetyl-D-glucosamine + 24 UDP | cytosol | 2.7.8.- | HMPREF9550_RS09735 | -
UDP-N-acetylenolpyruvoylglucosamine reductase | H+ + NADPH + UDP-N-acetyl-3-O-(1-carboxyvinyl)-D-glucosamine -> NADP+ + UDP-N-acetylmuramate | cytosol | 1.1.1.158 | WP_001016666.1 or HMPREF9550_RS07870 | -
UDP-N-acetylmuramoyl-L-alanine synthetase | L-alanine + ATP + UDP-N-acetylmuramate -> ADP + H+ + phosphate + UDP-N-acetylmuramoyl-L-alanine | cytosol | 6.3.2.8 | HMPREF9550_RS02665 or WP_000044837.1 | -
UDP-N-acetylmuramoyl-L-alanyl-D-glutamate synthetase | ATP + D-Glutamate + UDP-N-acetylmuramoyl-L-alanine -> ADP + H+ + phosphate + UDP-N-acetylmuramoyl-L-alanyl-D-glutamate | cytosol | 6.3.2.9 | HMPREF9550_RS02650 | -
UDP-N-acetylmuramoyl-L-alanyl-D-glutamate:L-lysine ligase | ATP + L-lysine + UDP-N-acetylmuramoyl-L-alanyl-D-glutamate <-> ADP + H+ + phosphate + UDP-N-acetylmuramoyl-L-alanyl-alpha-D-glutamyl-L-lysine | cytosol | - | WP_001298273.1 or HMPREF9550_RS17745 | -
UDP-N-acetylmuramoyl-L-alanyl-D-glutamyl-meso-2,6-diaminopimelate synthetase | meso-2,6-Diaminoheptanedioate + ATP + UDP-N-acetylmuramoyl-L-alanyl-D-glutamate -> ADP + H+ + phosphate + UDP-N-acetylmuramoyl-L-alanyl-D-gamma-glutamyl-meso-2,6-diaminopimelate | cytosol | 6.3.2.13 | HMPREF9550_RS02635 | -
UDP-N-acetylmuramoyl-L-alanyl-D-glutamyl-meso-2,6-diaminopimeloyl-D-alanyl-D-alanine synthetase | D-Alanyl-D-alanine + ATP + UDP-N-acetylmuramoyl-L-alanyl-D-gamma-glutamyl-meso-2,6-diaminopimelate -> ADP + H+ + phosphate + UDP-N-acetylmuramoyl-L-alanyl-D-glutamyl-meso-2,6-diaminopimeloyl-D-alanyl-D-alanine | cytosol | 6.3.2.15 | - | -
phospho-N-acetylmuramoyl-pentapeptide-transferase (meso-2,6-diaminopimelate) | Undecaprenyl phosphate + UDP-N-acetylmuramoyl-L-alanyl-D-glutamyl-meso-2,6-diaminopimeloyl-D-alanyl-D-alanine -> Undecaprenyl-diphospho-N-acetylmuramoyl-L-alanyl-D-glutamyl-meso-2,6-diaminopimeloyl-D-alanyl-D-alanine + UMP | cytosol | 2.7.8.13 | HMPREF9550_RS02645 or WP_000964131.1 | -
UDP-N-acetylglucosamine-N-acetylmuramyl-(pentapeptide)pyrophosphoryl-undecaprenol N-acetylglucosamine transferase | UDP-N-acetyl-alpha-D-glucosamine(2-) + Undecaprenyl-diphospho-N-acetylmuramoyl-L-alanyl-D-glutamyl-meso-2,6-diaminopimeloyl-D-alanyl-D-alanine -> H+ + Undecaprenyl-diphospho-N-acetylmuramoyl-(N-acetylglucosamine)-L-ala-D-glu-meso-2,6-diaminopimeloyl-D-ala-D-ala + UDP | cytosol | 2.4.1.227 | HMPREF9550_RS02660 or WP_000016560.1 | -
glutamine synthetase (uaagmda) | ATP + Ammonium + Undecaprenyl-diphospho-N-acetylmuramoyl-(N-acetylglucosamine)-L-ala-D-glu-meso-2,6-diaminopimeloyl-D-ala-D-ala -> ADP + H+ + phosphate + Undecaprenyl-diphospho-N-acetylmuramoyl-(N-acetylglucosamine)-L-alanyl-D-glutaminyl-meso-2,6-diaminopimeloyl-D-alanyl-D-alanine | cytosol | 6.3.1.2 | HMPREF9550_RS03000 | -
Peptidoglycan subunit synthesis | Peptidoglycan polymer (n-1 subunits) + H+ + Undecaprenyl-diphospho-N-acetylmuramoyl-(N-acetylglucosamine)-L-ala-D-glu-meso-2,6-diaminopimeloyl-D-ala-D-ala -> Peptidoglycan polymer (n subunits) + CO2 + Undecaprenyl diphosphate | cytosol | - | HMPREF9550_RS01340 or HMPREF9550_RS05530 | -
undecaprenyl-diphosphatase | H2O + Undecaprenyl diphosphate -> H+ + phosphate + Undecaprenyl phosphate | cytosol | 3.6.1.27 | HMPREF9550_RS01980 or WP_001281927.1 or WP_001295291.1 | -
UDP-N-acetylglucosamine:undecaprenylphosphate N-acetylglucosamine -1-phosphate transferase | UDP-N-acetyl-alpha-D-glucosamine(2-) + Undecaprenyl phosphate -> UMP + Undecaprenyl diphospho N-acetyl-glucosamine | cytosol | 2.7.8.33 | HMPREF9550_RS09735 | -
phospho-N-acetylmuramoyl-pentapeptide-transferase (gamma-glutamate) | UDP-N-acetylmuramoyl-L-alanyl-gamma-D-glutamyl-L-lysyl-D-alanyl-D-alanine + Undecaprenyl phosphate -> Undecaprenyl-diphospho-N-acetylmuramoyl-L-alanyl-gamma-D-glutamyl-L-lysyl-D-alanyl-D-alanine + UMP | cytosol | 2.7.8.13 | WP_000964131.1 or HMPREF9550_RS02645 | -
UDP-N-acetylglucosamine-N-acetylmuramyl-(pentapeptide)pyrophosphoryl-undecaprenol N-acetylglucosamine transferase | Undecaprenyl-diphospho-N-acetylmuramoyl-L-alanyl-gamma-D-glutamyl-L-lysyl-D-alanyl-D-alanine + UDP-N-acetyl-alpha-D-glucosamine(2-) -> H+ + Undecaprenyl-diphospho-N-acetylmuramoyl-(N-acetylglucosamine)-L-alanyl-gamma-D-glutamyl-L-lysyl-D-alanyl-D-alanine + UDP | cytosol | 2.4.1.227 | HMPREF9550_RS02660 or WP_000016560.1 | -
glutamine synthetase (uaaGgla) | ATP + Ammonium + Undecaprenyl-diphospho-N-acetylmuramoyl-(N-acetylglucosamine)-L-alanyl-gamma-D-glutamyl-L-lysyl-D-alanyl-D-alanine -> ADP + H+ + phosphate + Undecaprenyl-diphospho-N-acetylmuramoyl-(N-acetylglucosamine)-L-alanyl-D-isoglutaminyl-L-lysyl-D-alanyl-D-alanine | cytosol | 6.3.1.2 | HMPREF9550_RS03000 | -
Undecaprenyl diphosphate synthase | Farnesyl diphosphate + 8 Isopentenyl diphosphate -> 8 Diphosphate + Undecaprenyl diphosphate | cytosol | 2.5.1.31 | HMPREF9550_RS01220 | -
URFGTT | 2-Octaprenyl-6-methoxy-1,4-benzoquinone + S-Adenosyl-L-methionine -> 2-Octaprenyl-3-methyl-6-methoxy-1,4-benzoquinone + S-Adenosyl-L-homocysteine + H+ | cytosol | 2.1.1.- | 749547.3.2211_13.peg | -